Cardiolipin Biosynthesis CL(14:0/16:1(9Z)/16:1(9Z)/22:1(11Z)) (SMP0008314, PW009172)

Organism: Saccharomyces cerevisiae
Category: Metabolite Pathway / Metabolic

Summary:
The biosynthesis of cardiolipin (CL) begins in the endoplasmic reticulum. Glycerone phosphate interacts with an NADPH resulting in the release of NADP and glycerol 3-phosphate. Glycerol 3-phosphate reacts with glycerol-3-phosphate O-acyltransferase resulting in the release of 1-acyl-sn-glycerol 3-phosphate (lysophosphatidic acid or LysoPA). The resulting compound reacts with an acyl-CoA via lysophosphatidate acyltransferase, resulting in the release of a phosphatidic acid (PA or 1,2-diacyl-sn-glycerol 3-phosphate). Phosphatidic acid is transported to the mitochondrial outer membrane. Once in, it gets transported into the mitochondrial inner membrane. The phosphatidic acid reacts with cytidine triphosphate through a phosphatidate cytidyltransferase resulting in the release of a CDP-diacylglycerol (CDP-DG). The resulting compound reacts with a glycerol 3-phosphate through a CDP-diacylglycerol-glycerol-3-phosphate 3-phosphatidyltransferase resulting in the release of cytidine monophosphate and phosphatidylglycerophosphate (PGP). PGP reacts with phosphatidylglycerophosphatase GEP4 resulting in the release of phosphatidylglycerol (PG). PG reacts with a CDP-DG through a cardiolipin synthase resulting in the release of CL and cytidine monophosphate. Cardiolipin remodelling begins with the removal of an acyl chain to form 1-monolysocardiolipin (1-MLCL) via the lipase Cld1p. This is followed by the enzyme Taz1p transferring an acyl chain from a phospholipid (e.g. phosphatidylcholine) to reform cardiolipin.

Proteins:
Glycerol-3-phosphate O-acyltransferase 2 (GPT2, P36148); Glycerol-3-phosphate O-acyltransferase 1 (SCT1, P32784); acyl-CoA:lyso-phospholipid acyltransferase (ALE1, Q08548); Probable 1-acyl-sn-glycerol-3-phosphate acyltransferase (SLC1, P33333); Lipase 4 (TGL4, P36165); Lysophosphatidic acid:oleoyl-CoA acyltransferase 1 (LOA1, Q06508); Lipase 5 (TGL5, Q12043); CDP-diacylglycerol--glycerol-3-phosphate 3-phosphatidyltransferase (PGS1, P25578); Phosphatidate cytidylyltransferase, mitochondrial (TAM41, P53230); Phosphatidylglycerophosphatase GEP4, mitochondrial (GEP4, P38812); Protein UPS1, mitochondrial (UPS1, Q05776); Mitochondrial distribution and morphology protein 34 (MDM34, P53083); Phosphatidate cytidylyltransferase (CDS1, P38221); Mitochondrial distribution and morphology protein 35 (MDM35, O60200); Maintenance of mitochondrial morphology protein 1 (MMM1, P41800); Mitochondrial distribution and morphology protein 10 (MDM10, P18409); Mitochondrial distribution and morphology protein 12 (MDM12, Q92328); Cardiolipin synthase (CMP-forming) (CRD1, Q07560); lipase Cldp1 (CENPK1137D_3078, N1P9W4); transacylase Taz1p (CENPK1137D_1833, N1NWI7)

Metabolites:
(2E)-Hexadecenoyl-CoA; 1-MLCL(0:0/14:0/16:1(9Z)/16:1(9Z)); 1-palmitoylglycerol 3-phosphate; 2-MLCL(14:0/16:1(9Z)/16:1(9Z)/0:0); CDP-DG(14:0/16:1(9Z)); CDP-DG(16:0/16:0); CL(14:0/16:1(9Z)/16:1(9Z)/22:1(11Z)); Coenzyme A; Cytidine monophosphate; Cytidine triphosphate; Glycerol 3-phosphate; Glycerone phosphate; Hydrogen Ion; NADP; NADPH; PA(14:0/16:1(9Z)); PG(14:0/16:1(9Z)); PGP(14:0/16:1(9Z)); Palmityl-CoA; Phosphate; Pyrophosphate; Water

Steps:
1. Hydrogen Ion + Glycerone phosphate + NADPH => NADP + Glycerol 3-phosphate
2. (2E)-Hexadecenoyl-CoA + Glycerol 3-phosphate => Coenzyme A + 1-palmitoylglycerol 3-phosphate; catalyst: Glycerol-3-phosphate O-acyltransferase (GPT2, SCT1)
3. Palmityl-CoA + 1-palmitoylglycerol 3-phosphate => Coenzyme A + PA(14:0/16:1(9Z)); catalyst: oleoyl-CoA: lysophosphatidate acyltransferase (LOA1, ALE1, TGL4, SLC1, TGL5)
4. Transport: PA(14:0/16:1(9Z)) [Mitochondrial Outer Membrane] => PA(14:0/16:1(9Z)) [Inner Membrane]; transporter: Ups1/Mdm35p heterodimer (UPS1, MDM35)
5. Transport: PA(14:0/16:1(9Z)) [Endoplasmic Reticulum] => PA(14:0/16:1(9Z)) [Mitochondrial Outer Membrane]; transporter: ERMES COMPLEX (MMM1, MDM12, MDM10, MDM34)
6. Cytidine triphosphate + Hydrogen Ion + PA(14:0/16:1(9Z)) => CDP-DG(14:0/16:1(9Z)) + Pyrophosphate; catalyst: Phosphatidate cytidylyltransferase (CDS1, TAM41); EC 2.7.7.41
7. CDP-DG(14:0/16:1(9Z)) + Glycerol 3-phosphate => Cytidine monophosphate + PGP(14:0/16:1(9Z)) + Hydrogen Ion; catalyst: CDP-diacylglycerol--glycerol-3-phosphate 3-phosphatidyltransferase (PGS1); EC 2.7.8.5
8. Water + PGP(14:0/16:1(9Z)) => PG(14:0/16:1(9Z)) + Phosphate; catalyst: Phosphatidylglycerophosphatase GEP4, mitochondrial (GEP4); EC 3.1.3.27
9. PG(14:0/16:1(9Z)) + CDP-DG(16:0/16:0) => Cytidine monophosphate + Hydrogen Ion + CL(14:0/16:1(9Z)/16:1(9Z)/22:1(11Z)); catalyst: Cardiolipin synthase (CMP-forming) (CRD1); EC 2.7.8.41
10. CL(14:0/16:1(9Z)/16:1(9Z)/22:1(11Z)) => CL(14:0/16:1(9Z)/16:1(9Z)/22:1(11Z)) (the change is not specified)
11. CL(14:0/16:1(9Z)/16:1(9Z)/22:1(11Z)) => 1-MLCL(0:0/14:0/16:1(9Z)/16:1(9Z)); catalyst: lipase Cldp1 (CENPK1137D_3078)
12. 1-MLCL(0:0/14:0/16:1(9Z)/16:1(9Z)) => 2-MLCL(14:0/16:1(9Z)/16:1(9Z)/0:0)
13. 2-MLCL(14:0/16:1(9Z)/16:1(9Z)/0:0) => 2-MLCL(14:0/16:1(9Z)/16:1(9Z)/0:0) (the change is not specified)
14. 2-MLCL(14:0/16:1(9Z)/16:1(9Z)/0:0) => CL(14:0/16:1(9Z)/16:1(9Z)/22:1(11Z)); catalyst: transacylase Taz1p (CENPK1137D_1833)

References:
PMID 8196651, PMID 7961476, PMID 15210723, PMID 7476212, PMID 8789261, PMID 9169874, PMID 11544256, PMID 8196765, PMID 24374639, PMID 7608137, PMID 1332308, PMID 8972579, PMID 8203164